One subsystem of SRR9205581.asm1 (Gibbons-Lab/2021_microbiome_course_data), a genome-scale metabolic model of an organism or community that the file does not name: 6 reactions and 10 genes.
The model file names no subsystems; reactions are grouped by the subsystem or pathway that their identifiers have in BiGG, VMH, KEGG or MetaCyc, so a group may be only a fragment of its pathway.

1. Glutaminase, EC 1.4.1.13, 1.4.7.1, 3.5.1.2, 3.5.1.38, 4.3.3.6, 6.3.4.2, 6.3.5.2, 6.3.5.4, 6.3.5.5
   L-Glutamine + H2O => L-Glutamate + Ammonium  (cytosol)
   Genes: k141_22_167 or k141_33_34 or k141_33_35 or k141_39_196 or k141_6_3
   Rhea 15889, 15890; KEGG R00256; MetaNetX MNXR100030

2. Glutamate Decarboxylase, EC 4.1.1.15
   L-Glutamate + H+ => 4-Aminobutanoate + CO2  (cytosol)
   Genes: k141_39_64 or k141_8_222
   Rhea 17785, 17786; KEGG R00261; MetaNetX MNXR95942

3. Glutamate dehydrogenase  NAD, EC 1.4.1.2, 1.4.1.3, 1.4.1.4
   L-Glutamate + H2O + NAD+ <=> 2-Oxoglutarate + H+ + NADH + Ammonium  (cytosol)
   Genes: k141_37_107
   Rhea 15133, 15134; KEGG R00243; MetaNetX MNXR100085

4. Glutamate dehydrogenase (NADP), EC 1.4.1.13, 1.4.1.3, 1.4.1.4
   L-Glutamate + H2O + NADP+ <=> 2-Oxoglutarate + H+ + NADPH + Ammonium  (cytosol)
   Genes: k141_33_32 or k141_37_107
   Rhea 11612, 11613; KEGG R00248; MetaNetX MNXR100086

5. Glutamate synthase  NADH2, EC 1.4.1.14
   2-Oxoglutarate + L-Glutamine + H+ + NADH => 2 L-Glutamate + NAD+  (cytosol)
   Genes: k141_33_32 or k141_39_136
   Rhea 13753, 13754; KEGG R00093; MetaNetX MNXR100289

6. Glutamate synthase (NADPH), EC 1.4.1.13
   2-Oxoglutarate + L-Glutamine + H+ + NADPH => 2 L-Glutamate + NADP+  (cytosol)
   Genes: k141_33_32 or k141_39_136
   Rhea 15501, 15502; KEGG R00114; MetaNetX MNXR100291

Subsystem: Glutamate metabolism